Path2Models BMID000000141426: Primary bile acid biosynthesis
Organism: Shewanella denitrificans (strain OS217 / ATCC BAA-1090 / DSM 15013)
2 reactions and 2 genes.
The model assigns no subsystems; reactions are grouped by the KEGG pathway of their KEGG reaction, so a group may be only a fragment of its pathway. Arrows are two-way because the pipeline did not curate directions.

reaction | equation | compartment | EC | gene rule | PMID
Glycocholate amidohydrolase | glycocholate + H2O <-> glycine + cholate | intracellular | 3.5.1.24 | Sden_0442 or MetaCyc_GHKQ_464_MONOMER | -
Taurocholate amidohydrolase | H2O + Taurocholate <-> taurine + cholate | intracellular | 3.5.1.24 | Sden_0442 | -